model (Naufal-Alif28/KPN_GENRE): Pyruvate metabolism
Organism: Klebsiella pneumoniae subsp. pneumoniae MGH 78578
3 reactions and 7 genes.
The model file names no subsystems; reactions are grouped by the subsystem or pathway that their identifiers have in BiGG, VMH, KEGG or MetaCyc, so a group may be only a fragment of its pathway.

1. Acetate kinase, EC 2.7.2.15, 2.7.2.1
   Acetate + ATP C10H12N5O13P3 => Acetyl phosphate + ADP C10H12N5O10P2  (cytosol)
   Genes: purT [KPN_02364] or ackA [KPN_02687] or tdcD [KPN_02293]

2. Phosphotransacetylase, EC 2.3.1.8
   Acetyl phosphate + CoA => Acetyl-CoA + Phosphate  (cytosol)
   Genes: eutI [KPN_02792] or pta [KPN_02688]

3. Acetaldehyde dehydrogenase (acetylating), EC 1.2.1.10
   Acetaldehyde + CoA + NAD+ => Acetyl-CoA + H+ + NADH  (cytosol)
   Genes: adhE [KPN_02199] or mhpF [KPN_02118]